3C02 (sirno/niche_expansion_data): Purine and Pyrimidine Biosynthesis
Organism: an organism or community that the file does not name
23 reactions and 23 genes.
The model file names no subsystems; reactions are grouped by the subsystem or pathway that their identifiers have in BiGG, VMH, KEGG or MetaCyc, so a group may be only a fragment of its pathway.

1. Aspartate carbamoyltransferase, EC 2.1.3.2
   L-Aspartate + Carbamoyl phosphate => N-Carbamoyl-L-aspartate + H+ + Phosphate  (cytosol)
   Genes: SEED_fig_666_1483_peg_2413 or (SEED_fig_666_1483_peg_2413 and SEED_fig_666_1483_peg_719)

2. Dihydroorotase, EC 3.5.2.3
   (S)-Dihydroorotate + H2O <=> N-Carbamoyl-L-aspartate + H+  (cytosol)
   Genes: SEED_fig_666_1483_peg_2275

3. CTP synthase (glutamine), EC 6.3.4.2
   ATP + L-Glutamine + H2O + UTP => ADP + CTP + L-Glutamate + 2 H+ + Phosphate  (cytosol)
   Genes: SEED_fig_666_1483_peg_3056

4. Dihydoorotic acid dehydrogenase (quinone8)
   (S)-Dihydroorotate + Ubiquinone-8 => Orotate + Ubiquinol-8  (cytosol)
   Genes: SEED_fig_666_1483_peg_1877

5. Orotate phosphoribosyltransferase, EC 2.4.2.10
   Orotidine 5'-phosphate + Diphosphate <=> Orotate + 5-Phospho-alpha-D-ribose 1-diphosphate  (cytosol)
   Genes: SEED_fig_666_1483_peg_1550

6. Glutamine phosphoribosyldiphosphate amidotransferase, EC 2.4.2.14
   L-Glutamine + H2O + 5-Phospho-alpha-D-ribose 1-diphosphate => L-Glutamate + Diphosphate + 5-Phospho-beta-D-ribosylamine  (cytosol)
   Genes: SEED_fig_666_1483_peg_3652

7. Phosphoribosylglycinamide synthase, EC 6.3.4.13
   ATP + Glycine + 5-Phospho-beta-D-ribosylamine <=> ADP + N1-(5-Phospho-D-ribosyl)glycinamide + H+ + Phosphate  (cytosol)
   Genes: SEED_fig_666_1483_peg_697

8. Phosphoribosylglycinamide formyltransferase, EC 2.1.2.2
   10-Formyltetrahydrofolate + N1-(5-Phospho-D-ribosyl)glycinamide <=> N2-Formyl-N1-(5-phospho-D-ribosyl)glycinamide + H+ + 5,6,7,8-Tetrahydrofolate  (cytosol)
   Genes: SEED_fig_666_1483_peg_3526

9. Phosphoribosylformylglycinamidine synthase, EC 6.3.5.3
   ATP + N2-Formyl-N1-(5-phospho-D-ribosyl)glycinamide + L-Glutamine + H2O => ADP + 2-(Formamido)-N1-(5-phospho-D-ribosyl)acetamidine + L-Glutamate + H+ + Phosphate  (cytosol)
   Genes: SEED_fig_666_1483_peg_2471

10. Phosphoribosylaminoimidazole synthase, EC 6.3.3.1
   ATP + 2-(Formamido)-N1-(5-phospho-D-ribosyl)acetamidine => ADP + 5-amino-1-(5-phospho-D-ribosyl)imidazole + 2 H+ + Phosphate  (cytosol)
   Genes: SEED_fig_666_1483_peg_3527

11. Phosphoribosylaminoimidazolecarboxamide formyltransferase, EC 2.1.2.3
   10-Formyltetrahydrofolate + 5-Amino-1-(5-Phospho-D-ribosyl)imidazole-4-carboxamide <=> 5-Formamido-1-(5-phospho-D-ribosyl)imidazole-4-carboxamide + 5,6,7,8-Tetrahydrofolate  (cytosol)
   Genes: SEED_fig_666_1483_peg_698

12. IMP cyclohydrolase, EC 3.5.4.10
   H2O + IMP <=> 5-Formamido-1-(5-phospho-D-ribosyl)imidazole-4-carboxamide  (cytosol)
   Genes: SEED_fig_666_1483_peg_698

13. GAR transformylase-T, EC 2.1.2.-
   ATP + Formate + N1-(5-Phospho-D-ribosyl)glycinamide => ADP + N2-Formyl-N1-(5-phospho-D-ribosyl)glycinamide + H+ + Phosphate  (cytosol)
   Genes: SEED_fig_666_1483_peg_1774

14. Dihydroorotic acid (menaquinone-8)
   (S)-Dihydroorotate + Menaquinone 8 => Menaquinol 8 + Orotate  (cytosol)
   Genes: SEED_fig_666_1483_peg_1877

15. Dihydoorotic acid dehydrogenase  irreversible, EC 1.3.99.11
   (S)-Dihydroorotate + O2 => Hydrogen peroxide + Orotate  (cytosol)
   Genes: SEED_fig_666_1483_peg_2770

16. Orotidine-5'-phosphate decarboxylase, EC 4.1.1.23
   H+ + Orotidine 5'-phosphate => CO2 + UMP  (cytosol)
   Genes: SEED_fig_666_1483_peg_3290

17. Phosphoribosylaminoimidazolesuccinocarboxamide synthase, EC 6.3.2.6
   5-amino-1-(5-phospho-D-ribosyl)imidazole-4-carboxylate + L-Aspartate + ATP => (S)-2-[5-Amino-1-(5-phospho-D-ribosyl)imidazole-4-carboxamido]succinate + ADP + H+ + Phosphate  (cytosol)
   Genes: SEED_fig_666_1483_peg_4127

18. Adenylosuccinate lyase, EC 4.3.2.2
   (S)-2-[5-Amino-1-(5-phospho-D-ribosyl)imidazole-4-carboxamido]succinate <=> 5-Amino-1-(5-Phospho-D-ribosyl)imidazole-4-carboxamide + Fumarate  (cytosol)
   Genes: SEED_fig_666_1483_peg_3310

19. Adenylsuccinate lyase, EC 4.3.2.2
   N6-(1,2-Dicarboxyethyl)-AMP <=> AMP + Fumarate  (cytosol)
   Genes: SEED_fig_666_1483_peg_3310

20. Adenylosuccinate synthase, EC 6.3.4.4
   L-Aspartate + GTP + IMP => N6-(1,2-Dicarboxyethyl)-AMP + GDP + 2 H+ + Phosphate  (cytosol)
   Genes: SEED_fig_666_1483_peg_1349 or SEED_fig_666_1483_peg_2788

21. GMP reductase, EC 1.7.1.7
   GMP + 2 H+ + NADPH => IMP + NADP+ + Ammonium  (cytosol)
   Genes: SEED_fig_666_1483_peg_2385

22. IMP dehydrogenase, EC 1.1.1.205
   H2O + IMP + NAD+ => H+ + NADH + Xanthosine 5'-phosphate  (cytosol)
   Genes: SEED_fig_666_1483_peg_1176 or SEED_fig_666_1483_peg_4015

23. GMP synthase, EC 6.3.5.2
   ATP + L-Glutamine + H2O + Xanthosine 5'-phosphate => AMP + L-Glutamate + GMP + 2 H+ + Diphosphate  (cytosol)
   Genes: SEED_fig_666_1483_peg_1175

Genes: SEED_fig_666_1483_peg_3310, SEED_fig_666_1483_peg_1349, SEED_fig_666_1483_peg_2788, SEED_fig_666_1483_peg_698, SEED_fig_666_1483_peg_2413, SEED_fig_666_1483_peg_719, SEED_fig_666_1483_peg_3056, SEED_fig_666_1483_peg_1877, SEED_fig_666_1483_peg_2770, SEED_fig_666_1483_peg_2275, SEED_fig_666_1483_peg_3526, SEED_fig_666_1483_peg_1774, SEED_fig_666_1483_peg_3652, SEED_fig_666_1483_peg_2385, SEED_fig_666_1483_peg_1175, SEED_fig_666_1483_peg_1176, SEED_fig_666_1483_peg_4015, SEED_fig_666_1483_peg_3290, SEED_fig_666_1483_peg_1550, SEED_fig_666_1483_peg_697, SEED_fig_666_1483_peg_3527, SEED_fig_666_1483_peg_4127, SEED_fig_666_1483_peg_2471